Reactions with no subsystem in Pseudopropionibacterium propionicum F0230a
Subsystem of EMBL GEMs Pseudopropionibacterium propionicum F0230a, a genome-scale metabolic model of Pseudopropionibacterium propionicum F0230a. It holds 10 reactions and 5 genes.

1. Alcohol dehydrogenase (ethanol, NADP) (ALCD2yi), EC 1.1.1.71
   Acetaldehyde + H+ + NADPH → Ethanol + NADP+  (cytosol)
   Genes: EL272_RS10980 [WP_014847282_1]

2. Alcohol dehydrogenase (butanol) NADP depnedent (ALCD4y), EC 1.1.1, 1.1.1.-, 1.1.1.1
   NADP+ + Butanol → Butanal + H+ + NADPH  (cytosol)

3. NAD(P)H-flavin oxidoreductase (FLDO), EC 1.5.1.39
   Reduced FMN + NADP+ → FMN + H+ + NADPH  (cytosol)

4. Acetohydroxy acid isomeroreductase (KARA1i), EC 1.1.1.86
   (S)-2-Acetolactate + H+ + NADPH → (R)-2,3-Dihydroxy-3-methylbutanoate + NADP+  (cytosol)
   Genes: WP_014846386.1

5. 3-ketoacyl-CoA thiolase (KAT6), EC 2.3.1.9
   3-Oxotetradecanoyl-CoA + CoA → Acetyl-CoA + Dodecanoyl-CoA (n-C12:0CoA)  (cytosol)

6. Hydroxymethylglutaryl CoA synthase (ir) (HMGCOASi), EC 2.3.3.10
   Acetoacetyl-CoA + Acetyl-CoA + H2O → CoA + H+ + Hydroxymethylglutaryl CoA  (cytosol)
   Genes: WP_014846099.1

7. Hydroxymethylglutaryl CoA reductase (ir) (HMGCOARi), EC 1.1.1.34
   2 H+ + 2 NADPH + Hydroxymethylglutaryl CoA → CoA + 2 NADP+ + R Mevalonate  (cytosol)

8. Phosphoglycerate mutase (PGM_1), EC 5.4.2.12
   3-Phospho-D-glycerate ⇌ D-Glycerate 2-phosphate  (cytosol)
   Genes: WP_081490283.1

9. PPGKr, EC 3.1.3.9
   D-Glucose 6-phosphate + H2O → D-Glucose + Phosphate  (cytosol)
   Genes: ppgK [WP_014847645_1]

10. Biomass reaction (Growth)
   0.000215957 10-Formyltetrahydrofolate + 0.497466 L-Alanine + 0.000215957 S-Adenosyl-L-methionine + 0.286451 L-Arginine + 0.233442 L-Asparagine + 0.233442 L-Aspartate + 52.4155 ATP + 0.00504062 Calcium + 0.00504062 Chloride + 0.000557809 CoA + 9.68419e-05 Co2+ + 0.129292 CTP + 0.000686609 Cu2+ + 0.0886878 L-Cysteine + 0.0253397 DATP + 0.0261638 DCTP + 0.0261638 DGTP + 0.0253397 DTTP + 0.000215957 FAD + 0.00650293 Fe2+ + 0.00756142 Fe3+ + 0.254849 L-Glutamine + 0.254849 L-Glutamate + 0.59329 Glycine + 0.208303 GTP + 47.0666 H2O + 0.0917461 L-Histidine + 0.281354 L-Isoleucine + 0.189029 Potassium + 0.436303 L-Leucine + 0.332324 L-Lysine + 0.148832 L-Methionine + 0.00840103 Magnesium + 0.000215957 5,10-Methylenetetrahydrofolate + 0.000669178 Mn2+ + 9.68419e-05 Menaquinol 8 + 0.00177318 NAD+ + 0.000432883 NADP+ + 0.179414 L-Phenylalanine + 0.214074 L-Proline + 0.000215957 Pyridoxal 5'-phosphate + 0.000215957 Riboflavin + 0.208977 L-Serine + 0.004201 Sulfate + 0.000215957 5,6,7,8-Tetrahydrofolate + 0.000215957 Thiamine diphosphate + 0.245675 L-Threonine + 0.0550478 L-Tryptophan + 0.133541 L-Tyrosine + 0.0968419 Undecaprenyl-diphospho-N-acetylmuramoyl-(N-acetylglucosamine)-L-ala-D-glu-meso-2,6-diaminopimeloyl-D-ala-D-ala + 0.139553 UTP + 0.409798 L-Valine + 0.000330231 Zinc → 52.2462 ADP + 52.2462 H+ + 52.242 Phosphate + 0.749462 Diphosphate  (cytosol)

Genes: EL272_RS10980, WP_014846099.1, WP_014846386.1, WP_081490283.1, ppgK